SRR9222101.asm1 (Gibbons-Lab/2021_microbiome_course_data): Galactose metabolism
Organism: an organism or community that the file does not name
5 reactions and 3 genes.
The model file names no subsystems; reactions are grouped by the subsystem or pathway that their identifiers have in BiGG, VMH, KEGG or MetaCyc, so a group may be only a fragment of its pathway.

1. Galactose-6-phosphate isomerase
   D-Galactose 6-phosphate <=> D-Tagatose 6-phosphate  (cytosol)
   Genes: k141_76_5

2. CT6PT
   CTP + D-Tagatose 6-phosphate => CDP + H+ + D-Tagatose 1,6-biphosphate  (cytosol)
   Genes: k141_77_364

3. IT6PT
   ITP + D-Tagatose 6-phosphate => H+ + IDP + D-Tagatose 1,6-biphosphate  (cytosol)
   Genes: k141_5_102

4. UT6PT
   D-Tagatose 6-phosphate + UTP => H+ + D-Tagatose 1,6-biphosphate + UDP  (cytosol)
   Genes: k141_77_364

5. Raffinose galactohydrolase, EC 3.2.1.22
   H2O + Raffinose => D-Galactose + Sucrose  (cytosol)

Genes: k141_77_364, k141_76_5, k141_5_102